Achromobacter xylosoxidans GCA_001298795.1 (cristalzucsd/Achromobacter_xylosoxidans): Murein Recycling
Organism: Achromobacter xylosoxidans
32 reactions and 25 genes.
The model file names no subsystems; reactions are grouped by the subsystem or pathway that their identifiers have in BiGG, VMH, KEGG or MetaCyc, so a group may be only a fragment of its pathway.

- H2O + Two disacharide linked murein units, pentapeptide crosslinked tetrapeptide (A2pm->D-ala) (middle of chain) => Two linked disacharide pentapeptide and tetrapeptide murein units (uncrosslinked, middle of chain) in the periplasm. Murein D,D-endopeptidase (murein5px4p) (periplasm), encoded by G_CUI31702__46__1 [CUI31702.1] or G_CUJ16026__46__1 [CUJ16026.1] or G_CUJ25495__46__1 [CUJ25495.1] or G_CUI98125__46__1 [CUI98125.1].
- H2O + Three disacharide linked murein units (tetrapeptide crosslinked tetrapeptide (A2pm->D-ala) & tetrapeptide corsslinked tetrapeptide (A2pm->D-ala)) (middle of chain) => Three disacharide linked murein units (tetrapeptide crosslinked tetrapeptide (A2pm->D-ala), one uncrosslinked tetrapaptide) (middle of chain) in the periplasm. Murein D,D-endopeptidase (murein4px4px4p) (periplasm), encoded by G_CUI31702__46__1 [CUI31702.1] or G_CUJ16026__46__1 [CUJ16026.1] or G_CUJ25495__46__1 [CUJ25495.1] or G_CUI98125__46__1 [CUI98125.1].
- Three disacharide linked murein units (tetrapeptide crosslinked tetrapeptide (A2pm->D-ala), one uncrosslinked tetrapaptide) (middle of chain) => N-Acetyl-D-glucosamine(anhydrous)N-Acetylmuramyl-tetrapeptide + Two disacharide linked murein units, tetrapeptide corsslinked tetrapeptide (A2pm->D-ala) (middle of chain) in the periplasm. Murein lytic transglycosylase (murein4px4p4p) (periplasm), encoded by G_CUI76460__46__1 [CUI76460.1] or G_CUJ75319__46__1 [CUJ75319.1] or G_CUJ28762__46__1 [CUJ28762.1] or G_CUJ67095__46__1 [CUJ67095.1].
- H+ [periplasm] + N-Acetyl-D-glucosamine(anhydrous)N-Acetylmuramyl-tetrapeptide [periplasm] => H+ [cytoplasm] + N-Acetyl-D-glucosamine(anhydrous)N-Acetylmuramyl-tetrapeptide [cytoplasm]. GlcNAc-anhMurNAc tetrapeptide transport in via proton symport (periplasm), encoded by G_CUJ08666__46__1 [CUJ08666.1].
- N-Acetyl-D-glucosamine(anhydrous)N-Acetylmuramyl-tetrapeptide + H2O => N-Acetyl-D-glucosamine(anhydrous)N-Acetylmuramyl-tripeptide + D-Alanine in the cytoplasm. N-Acetyl-D-glucosamine(anhydrous)N-Acetylmuramyl-tetrapeptide L,D-carboxypeptidase, encoded by G_CUI29744__46__1 [CUI29744.1].
- N-Acetyl-D-glucosamine(anhydrous)N-Acetylmuramyl-tripeptide + H2O => 1,6-anhydrous-N-Acetylmuramyl-tripeptide + N-Acetyl-D-glucosamine in the cytoplasm. N-Acetyl-D-glucosamine(anhydrous)N-Acetylmuramyl-tripeptide beta -1,4-N-acetylglucosaminidase, encoded by G_CUJ44787__46__1 [CUJ44787.1].
- 1,6-anhydrous-N-Acetylmuramyl-tripeptide + H2O => 1,6-anhydrous-N-Acetylmuramate + L-alanine-D-glutamate-meso-2,6-diaminoheptanedioate in the cytoplasm. Anhydrous-N-Acetylmuramyl-tripeptide amidase, encoded by G_CUI81773__46__1 [CUI81773.1].
- UDP-N-acetylmuramate + ATP + L-alanine-D-glutamate-meso-2,6-diaminoheptanedioate => H+ + ADP + Phosphate + UDP-N-acetylmuramoyl-L-alanyl-D-gamma-glutamyl-meso-2,6-diaminopimelate in the cytoplasm. UDP-N-acetylmuramate:L-alanyl-gamma-D-glutamyl-meso-diaminopimelate ligase, encoded by G_CUI79135__46__1 [CUI79135.1].
- H2O + L-alanine-D-glutamate-meso-2,6-diaminoheptanedioate => Meso-2,6-Diaminoheptanedioate + L-alanine-D-glutamate in the cytoplasm. L-alanyl-gamma-D-glutamyl-meso-diaminopimelate hydrolase, encoded by G_CUI40357__46__1 [CUI40357.1].
- ATP + H2O + 1,6-anhydrous-N-Acetylmuramate => H+ + N-acetylmuramate 6-phosphate + ADP in the cytoplasm. 1,6-anhydrous-N-Acetylmuramate kinase, encoded by G_CUI77989__46__1 [CUI77989.1].
- N-Acetyl-D-glucosamine(anhydrous)N-Acetylmuramyl-tripeptide + H2O => N-Acetyl-D-glucosamine(anhydrous)N-Acetylmuramic acid + L-alanine-D-glutamate-meso-2,6-diaminoheptanedioate in the cytoplasm. N-Acetyl-D-glucosamine(anhydrous)N-Acetylmuramyl-tripeptide amidase, encoded by G_CUI81773__46__1 [CUI81773.1].
- N-Acetyl-D-glucosamine(anhydrous)N-Acetylmuramic acid + H2O => N-Acetyl-D-glucosamine + 1,6-anhydrous-N-Acetylmuramate in the cytoplasm. N-Acetyl-D-glucosamine(anhydrous)N-Acetylmuramyl beta -1,4-N-acetylglucosaminidase, encoded by G_CUJ44787__46__1 [CUJ44787.1].
- N-Acetyl-D-glucosamine(anhydrous)N-Acetylmuramyl-tetrapeptide + H2O => N-Acetyl-D-glucosamine + 1,6-anhydrous-N-Acetylmuramyl-tetrapeptide in the cytoplasm. N-Acetyl-D-glucosamine(anhydrous)N-Acetylmuramyl-tetrapeptide beta -1,4-N-acetylglucosaminidase, encoded by G_CUJ44787__46__1 [CUJ44787.1].
- 1,6-anhydrous-N-Acetylmuramyl-tetrapeptide + H2O => 1,6-anhydrous-N-Acetylmuramyl-tripeptide + D-Alanine in the cytoplasm. Anhydrous-N-Acetylmuramyl-tetrapeptide L,D-carboxypeptidase, encoded by G_CUI29744__46__1 [CUI29744.1].
- 1,6-anhydrous-N-Acetylmuramyl-tetrapeptide + H2O => L-alanine-D-glutamate-meso-2,6-diaminoheptanedioate-D-alanine + 1,6-anhydrous-N-Acetylmuramate in the cytoplasm. Anhydrous-N-Acetylmuramyl-tetrapeptide amidase, encoded by G_CUI81773__46__1 [CUI81773.1].
- L-alanine-D-glutamate-meso-2,6-diaminoheptanedioate-D-alanine + H2O => D-Alanine + L-alanine-D-glutamate-meso-2,6-diaminoheptanedioate in the cytoplasm. Tetrapeptide L,D-carboxypeptidase, encoded by G_CUI29744__46__1 [CUI29744.1].
- UDP-N-acetylmuramate + ATP + L-alanine-D-glutamate-meso-2,6-diaminoheptanedioate-D-alanine => H+ + ADP + Phosphate + UDP-N-acetylmuramoyl-L-alanyl-D-gamma-glutamyl-meso-2,6-diaminopimelate-D-alanine in the cytoplasm. UDP-N-acetylmuramate:L-alanyl-gamma-D-glutamyl-meso-diaminopimelate-D-alanine ligase, encoded by G_CUI79135__46__1 [CUI79135.1].
- UDP-N-acetylmuramoyl-L-alanyl-D-gamma-glutamyl-meso-2,6-diaminopimelate-D-alanine + H2O => UDP-N-acetylmuramoyl-L-alanyl-D-gamma-glutamyl-meso-2,6-diaminopimelate + D-Alanine in the cytoplasm. UDP-N-acetylmuramoyl-L-alanyl-D-gamma-glutamyl-meso-2,6-diaminopimelate-D-alanine L,D-carboxypeptidase, encoded by G_CUI29744__46__1 [CUI29744.1].
- N-Acetyl-D-glucosamine(anhydrous)N-Acetylmuramyl-tetrapeptide + H2O => L-alanine-D-glutamate-meso-2,6-diaminoheptanedioate-D-alanine + N-Acetyl-D-glucosamine(anhydrous)N-Acetylmuramic acid in the cytoplasm. N-Acetyl-D-glucosamine(anhydrous)N-Acetylmuramyl-tetrapeptide amidase, encoded by G_CUI81773__46__1 [CUI81773.1].
- H2O + N-Acetyl-D-glucosamine(anhydrous)N-Acetylmuramyl-tetrapeptide => L-alanine-D-glutamate-meso-2,6-diaminoheptanedioate-D-alanine + N-Acetyl-D-glucosamine(anhydrous)N-Acetylmuramic acid in the periplasm. N-Acetyl-D-glucosamine(anhydrous)N-Acetylmuramyl-tetrapeptide amidase (periplasm), encoded by G_CUJ61275__46__1 [CUJ61275.1] or G_CUJ24648__46__1 [CUJ24648.1] or G_CUJ58547__46__1 [CUJ58547.1].
- H2O + L-alanine-D-glutamate-meso-2,6-diaminoheptanedioate-D-alanine => L-alanine-D-glutamate-meso-2,6-diaminoheptanedioate + D-Alanine in the periplasm. Tetrapeptide L,D-carboxypeptidase (periplasm), encoded by G_CUJ25495__46__1 [CUJ25495.1].
- L-alanine-D-glutamate-meso-2,6-diaminoheptanedioate [periplasm] + ATP [cytoplasm] + H2O [cytoplasm] => H+ [cytoplasm] + ADP [cytoplasm] + Phosphate [cytoplasm] + L-alanine-D-glutamate-meso-2,6-diaminoheptanedioate [cytoplasm]. Tripeptide (LalaDgluMdap) transport via ABC system (periplasm), encoded by (G_CUJ31862__46__1 [CUJ31862.1] and G_CUJ31885__46__1 [CUJ31885.1]) or G_CUJ43499__46__1 [CUJ43499.1] or (G_CUJ31905__46__1 [CUJ31905.1] and G_CUI37092__46__1 [CUI37092.1] and G_CUJ39103__46__1 [CUJ39103.1]).
- H+ [periplasm] + N-Acetyl-D-glucosamine(anhydrous)N-Acetylmuramic acid [periplasm] => H+ [cytoplasm] + N-Acetyl-D-glucosamine(anhydrous)N-Acetylmuramic acid [cytoplasm]. GlcNAc-anhMurNAc transport in via proton symport (periplasm), encoded by G_CUJ08666__46__1 [CUJ08666.1].
- H2O + N-Acetyl-D-glucosamine(anhydrous)N-Acetylmuramyl-tetrapeptide => N-Acetyl-D-glucosamine(anhydrous)N-Acetylmuramyl-tripeptide + D-Alanine in the periplasm. N-Acetyl-D-glucosamine(anhydrous)N-Acetylmuramyl-tetrapeptide L,D-carboxypeptidase (periplasmic), encoded by G_CUJ25495__46__1 [CUJ25495.1].
- H+ [periplasm] + N-Acetyl-D-glucosamine(anhydrous)N-Acetylmuramyl-tripeptide [periplasm] => H+ [cytoplasm] + N-Acetyl-D-glucosamine(anhydrous)N-Acetylmuramyl-tripeptide [cytoplasm]. GlcNAc-anhMurNAc tripeptide transport in via proton symport (periplasm), encoded by G_CUJ08666__46__1 [CUJ08666.1].
- H2O + N-Acetyl-D-glucosamine(anhydrous)N-Acetylmuramyl-tripeptide => L-alanine-D-glutamate-meso-2,6-diaminoheptanedioate + N-Acetyl-D-glucosamine(anhydrous)N-Acetylmuramic acid in the periplasm. N-Acetyl-D-glucosamine(anhydrous)N-Acetylmuramyl-tripeptide amidase (periplasm), encoded by G_CUJ61275__46__1 [CUJ61275.1] or G_CUJ24648__46__1 [CUJ24648.1] or G_CUJ58547__46__1 [CUJ58547.1].
- H2O + Two disacharide linked murein units, tetrapeptide corsslinked tetrapeptide (A2pm->D-ala) (middle of chain) => Two linked disacharide tetrapeptide murein units (uncrosslinked, middle of chain) in the periplasm. Murein D,D-endopeptidase (murein4px4p) (periplasm), encoded by G_CUJ25495__46__1 [CUJ25495.1] or G_CUI31702__46__1 [CUI31702.1] or G_CUJ16026__46__1 [CUJ16026.1] or G_CUI77961__46__1 [CUI77961.1].
- Two linked disacharide tetrapeptide murein units (uncrosslinked, middle of chain) => 2 N-Acetyl-D-glucosamine(anhydrous)N-Acetylmuramyl-tetrapeptide in the periplasm. Murein lytic transglycosylase (murein4p4p) (periplasm), encoded by G_CUI76460__46__1 [CUI76460.1] or G_CUJ75319__46__1 [CUJ75319.1] or G_CUJ28762__46__1 [CUJ28762.1] or G_CUJ67095__46__1 [CUJ67095.1].
- Two disacharide linked murein units, tripeptide crosslinked tetrapeptide (A2pm->D-ala) (middle of chain) + H2O => Two linked disacharide tetrapeptide and tripeptide murein units (uncrosslinked, middle of chain) in the periplasm. Murein D,D-endopeptidase (murein3px4p) (periplasm), encoded by G_CUJ25495__46__1 [CUJ25495.1] or G_CUI31702__46__1 [CUI31702.1] or G_CUJ16026__46__1 [CUJ16026.1] or G_CUI77961__46__1 [CUI77961.1].
- Two linked disacharide tetrapeptide and tripeptide murein units (uncrosslinked, middle of chain) => N-Acetyl-D-glucosamine(anhydrous)N-Acetylmuramyl-tetrapeptide + N-Acetyl-D-glucosamine(anhydrous)N-Acetylmuramyl-tripeptide in the periplasm. Murein lytic transglycosylase (murein4p3p) (periplasm), encoded by G_CUI76460__46__1 [CUI76460.1] or G_CUJ75319__46__1 [CUJ75319.1] or G_CUJ28762__46__1 [CUJ28762.1] or G_CUJ67095__46__1 [CUJ67095.1].
- H2O + Two disacharide linked murein units, tripeptide crosslinked tripeptide (A2pm->A2pm) (middle of chain) => Two linked disacharide tripeptide murein units (uncrosslinked, middle of chain) in the periplasm. Murein L,D-endopeptidase (murein3px3p) (periplasm), encoded by G_CUI31702__46__1 [CUI31702.1] or G_CUJ25495__46__1 [CUJ25495.1].
- Two linked disacharide tripeptide murein units (uncrosslinked, middle of chain) => 2 N-Acetyl-D-glucosamine(anhydrous)N-Acetylmuramyl-tripeptide in the periplasm. Murein lytic transglycosylase (murein3p3p) (periplasm), encoded by G_CUI76460__46__1 [CUI76460.1] or G_CUJ75319__46__1 [CUJ75319.1] or G_CUJ28762__46__1 [CUJ28762.1] or G_CUJ67095__46__1 [CUJ67095.1].